Pathway: Glycine, serine and threonine metabolism - Bacillus velezensis JS25R
KEGG pathway bmp00260
Organism: Bacillus velezensis JS25R (Prokaryotes > Bacteria > Bacilli > Bacillus)
Projected from a reference pathway through KEGG orthologs, so not all of it need apply to this organism.
Class: Metabolism > Amino acid metabolism

Serine is derived from 3-phospho-D-glycerate, an intermediate of glycolysis, and glycine is derived from serine. Threonine is an essential amino acid, which animals cannot synthesize. In bacteria and plants, threonine is derived from aspartate.

## Threonine biosynthesis, aspartate => homoserine => threonine (module M00018, complete in this genome)
1. L-Aspartate => 4-Phospho-L-aspartate. ATP + L-Aspartate <=> ADP + 4-Phospho-L-aspartate (R00480, EC 2.7.2.4). Catalysed by aspartate kinase: yclM (NG74_00381), lysC_1 (NG74_01721), lysC_2 (NG74_02692).
2. 4-Phospho-L-aspartate => L-Aspartate 4-semialdehyde. L-Aspartate 4-semialdehyde + Orthophosphate + NADP+ <=> 4-Phospho-L-aspartate + NADPH + H+ (R02291, EC 1.2.1.11). Catalysed by aspartate-semialdehyde dehydrogenase: asd_2 (NG74_01720).
3. L-Aspartate 4-semialdehyde <=> L-Homoserine. L-Homoserine + NAD+ <=> L-Aspartate 4-semialdehyde + NADH + H+ (R01773, EC 1.1.1.3). Catalysed by homoserine dehydrogenase: hom (NG74_03086). Alternatively: L-Homoserine + NADP+ <=> L-Aspartate 4-semialdehyde + NADPH + H+ (R01775, EC 1.1.1.3). Catalysed by homoserine dehydrogenase: hom.
4. L-Homoserine => O-Phospho-L-homoserine. ATP + L-Homoserine <=> ADP + O-Phospho-L-homoserine (R01771, EC 2.7.1.39). Catalysed by homoserine kinase: thrB_2 (NG74_03084).
5. O-Phospho-L-homoserine => L-Threonine. O-Phospho-L-homoserine + H2O <=> L-Threonine + Orthophosphate (R01466, EC 4.2.3.1). Catalysed by threonine synthase: thrC (NG74_03085).

## Betaine biosynthesis, choline => betaine (module M00555, complete in this genome)
1. Choline => Betaine aldehyde. Choline + NAD+ <=> Betaine aldehyde + NADH + H+ (R08557, EC 1.1.1.1). Catalysed by choline dehydrogenase: gbsB (NG74_02959). Alternatively: Choline + NADP+ <=> Betaine aldehyde + NADPH + H+ (R08558, EC 1.1.1.1). Catalysed by choline dehydrogenase: gbsB.
2. Betaine aldehyde => Betaine. Betaine aldehyde + NAD+ + H2O <=> Betaine + NADH + 2 H+ (R02565, EC 1.2.1.8). Catalysed by betaine-aldehyde dehydrogenase: gbsA (NG74_02960). Alternatively: Betaine aldehyde + NADP+ + H2O <=> Betaine + NADPH + 2 H+ (R02566, EC 1.2.1.8). Catalysed by betaine-aldehyde dehydrogenase: gbsA.

## Serine biosynthesis, glycerate-3P => serine (module M00020, complete in this genome)
1. 3-Phospho-D-glycerate <=> 3-Phosphonooxypyruvate. 3-Phospho-D-glycerate + NAD+ <=> 3-Phosphonooxypyruvate + NADH + H+ (R01513, EC 1.1.1.95). Catalysed by D-3-phosphoglycerate dehydrogenase / 2-oxoglutarate reductase: yoaD (NG74_01948), serA (NG74_02222).
2. 3-Phosphonooxypyruvate <=> O-Phospho-L-serine. O-Phospho-L-serine + 2-Oxoglutarate <=> 3-Phosphonooxypyruvate + L-Glutamate (R04173, EC 2.6.1.52). Catalysed by phosphoserine aminotransferase: serC (NG74_01034).
3. O-Phospho-L-serine => L-Serine. O-Phospho-L-serine + H2O <=> L-Serine + Orthophosphate (R00582, EC 3.1.3.3). Catalysed by phosphoserine phosphatase: yjjG (NG74_02739).

## Glycine cleavage system (module M00621, complete in this genome)
1. Glycine + Lipoylprotein <=> [Protein]-S8-aminomethyldihydrolipoyllysine + CO2 (R03425, EC 1.4.4.2). Catalysed by glycine cleavage system P protein (glycine dehydrogenase) subunit 1: gcvPA (NG74_02394); glycine cleavage system P protein (glycine dehydrogenase) subunit 2: gcvPB (NG74_02393).
2. [Protein]-S8-aminomethyldihydrolipoyllysine + Tetrahydrofolate <=> Dihydrolipoylprotein + 5,10-Methylenetetrahydrofolate + Ammonia (R04125, EC 2.1.2.10). Catalysed by glycine cleavage system T protein (aminomethyltransferase): gcvT (NG74_02395).
3. Dihydrolipoylprotein => Lipoylprotein. Dihydrolipoylprotein + NAD+ <=> Lipoylprotein + NADH + H+ (R03815, EC 1.8.1.4). Catalysed by dihydrolipoyl dehydrogenase: pdhD_1 (NG74_00830), pdhD_2 (NG74_01503), lpd (NG74_02339).
4. From the substrate of step 2: Glycine + Tetrahydrofolate => Ammonia + 5,10-Methylenetetrahydrofolate. Glycine + Tetrahydrofolate + NAD+ <=> 5,10-Methylenetetrahydrofolate + Ammonia + CO2 + NADH + H+ (R01221, EC 1.4.1.27). Catalysed by glycine cleavage system P protein (glycine dehydrogenase) subunit 1: gcvPA; glycine cleavage system P protein (glycine dehydrogenase) subunit 2: gcvPB; dihydrolipoyl dehydrogenase: pdhD_1, pdhD_2, lpd; glycine cleavage system T protein (aminomethyltransferase): gcvT; glycine cleavage system H protein: gcvH_1 (NG74_03141), gcvH_2 (NG74_03209).

## Further reactions
  Glycine <=> L-Serine. 5,10-Methylenetetrahydrofolate + Glycine + H2O <=> Tetrahydrofolate + L-Serine (R00945, EC 2.1.2.1). Catalysed by glycine hydroxymethyltransferase: glyA (NG74_03582).
  L-Serine => Pyruvate. L-Serine <=> Pyruvate + Ammonia (R00220, EC 4.3.1.17, 4.3.1.19). Catalysed by L-serine dehydratase: sdhB (NG74_01630), sdhA (NG74_01631); threonine dehydratase: ilvA (NG74_02085).
  L-Cystathionine <=> L-Cysteine. L-Cystathionine + H2O <=> L-Cysteine + Ammonia + 2-Oxobutanoate (R01001, EC 4.4.1.1). Catalysed by cystathionine gamma-lyase / homocysteine desulfhydrase: mccB (NG74_02557).
  L-Threonine => 2-Oxobutanoate. L-Threonine <=> 2-Oxobutanoate + Ammonia (R00996, EC 4.3.1.19). Catalysed by threonine dehydratase: ilvA.
  L-Threonine => L-2-Amino-3-oxobutanoic acid. L-Threonine + NAD+ <=> L-2-Amino-3-oxobutanoic acid + NADH + H+ (R01465, EC 1.1.1.103). Catalysed by threonine 3-dehydrogenase: tdh (NG74_01744).
  L-Serine <=> D-Serine (R00589, EC 5.1.1.10). Catalysed by amino-acid racemase: racX (NG74_00521).
  D-Serine <=> Pyruvate. D-Serine <=> Pyruvate + Ammonia (R00221, EC 4.3.1.18). Catalysed by D-serine dehydratase: dsdA (NG74_02293).
  L-Serine => Phosphatidylserine. CDP-diacylglycerol + L-Serine <=> CMP + Phosphatidylserine (R01800, EC 2.7.8.8). Catalysed by CDP-diacylglycerol---serine O-phosphatidyltransferase: pgsA_1 (NG74_00254).
  L-Serine => L-Tryptophan. L-Serine + Indoleglycerol phosphate <=> L-Tryptophan + D-Glyceraldehyde 3-phosphate + H2O (R02722, EC 4.2.1.20). Catalysed by tryptophan synthase alpha chain: trpA (NG74_02178); tryptophan synthase beta chain: trpB (NG74_02179).
  D-Glycerate <=> Hydroxypyruvate. D-Glycerate + NAD+ <=> Hydroxypyruvate + NADH + H+ (R01388, EC 1.1.1.81). Catalysed by glyoxylate/hydroxypyruvate/2-ketogluconate reductase: ghrB (NG74_03359).
  D-Glycerate <=> Hydroxypyruvate. D-Glycerate + NADP+ <=> Hydroxypyruvate + NADPH + H+ (R01392, EC 1.1.1.79, 1.1.1.81). Catalysed by glyoxylate/hydroxypyruvate/2-ketogluconate reductase: ghrB.
  D-Glycerate => 2-Phospho-D-glycerate. D-Glycerate + ATP <=> 2-Phospho-D-glycerate + ADP (R08572, EC 2.7.1.165). Catalysed by glycerate 2-kinase: garK (NG74_00020).
  2-Phospho-D-glycerate <=> 3-Phospho-D-glycerate (R01518, EC 5.4.2.12). Catalysed by 2,3-bisphosphoglycerate-independent phosphoglycerate mutase: gpmI (NG74_03285).

## Other genes on the map
  NG74_01745: 8-amino-7-oxononanoate synthase/2-amino-3-ketobutyrate coenzyme

## Modules complete in this genome
  Serine biosynthesis, glycerate-3P => serine (M00020)
  Threonine biosynthesis, aspartate => homoserine => threonine (M00018)
  Betaine biosynthesis, choline => betaine (M00555)
  Glycine cleavage system (M00621)
